Lactobacillus plantarum WCFS1 (zimmmermann-kogadeeva-group/GEMsembler): Fatty acid oxidation
Organism: Lactiplantibacillus plantarum WCFS1
3 reactions and 4 genes.

1. Acetyl Coenzyme A Carboxylase (ACCOAC), EC 6.4.1.2
   Acetyl-CoA + ATP + Bicarbonate → ADP + H+ + Malonyl-CoA + phosphate  (cytoplasm)
   KEGG R00742

2. Malonyl Coenzyme A-Acp Transacylase (MCOATA), EC 2.3.1.85
   acyl carrier protein + Malonyl-CoA ⇌ CoA + Malonyl-[acyl-carrier protein]  (cytoplasm)
   Genes: 220668.9.peg.1412

3. Acetyl Coenzyme A Acp Transacylase (ACOATA), EC 2.3.1.38
   acyl carrier protein + Acetyl-CoA ⇌ Acetyl-ACP + CoA  (cytoplasm)
   Genes: (220668.9.peg.1410 and 220668.9.peg.1414) or (220668.9.peg.1414 and 220668.9.peg.492)

Genes: 220668.9.peg.1410, 220668.9.peg.1414, 220668.9.peg.492, 220668.9.peg.1412